Biosynthesis of antibiotics in Yarrowia lipolytica (part 3 of 3)
Subsystem of v4.1.2 (Halion1/dFBA-Y.lipo), a genome-scale metabolic model of Yarrowia lipolytica. It holds 279 reactions and 200 genes.

187. arginase, EC 3.5.3.1
   H2O + L-arginine -> ornithine + urea  (cytoplasm)
   Genes: YALI0E07535g
   Note: Reaction included due to orthology and bidirectional BLAST with S. cerevisiae gene, added by getModelFromHomology

188. ornithine carbamoyltransferase, EC 2.1.3.3
   carbamoyl phosphate + ornithine -> H+ + L-citrulline + phosphate  (cytoplasm)
   Genes: YALI0D14894g
   Note: Reaction included due to orthology and bidirectional BLAST with S. cerevisiae gene, added by getModelFromHomology

189. argininosuccinate synthase, EC 6.3.4.5
   ATP + L-aspartate + L-citrulline <-> (N(omega)-L-arginino)succinic acid + AMP + diphosphate + H+  (cytoplasm)
   Evidence: PMID 35347
   KEGG R01954
   Note: Identified by MENECO to produce biomass components

190. ornithine decarboxylase, EC 4.1.1.17
   H+ + ornithine -> carbon dioxide + putrescine  (cytoplasm)
   Genes: YALI0B11330g
   Note: Reaction included due to bidirectional BLAST with S. cerevisiae gene, added by getModelFromHomology

191. mitochondrial alcohol dehydrogenase, EC 1.1.1.1
   acetaldehyde + H+ + NADH -> ethanol + NAD  (mitochondrion)
   Genes: YALI0A15147g or YALI0A16379g or YALI0D25630g or YALI0E07766g or YALI0E17787g
   Evidence: PMID 12499363
   KEGG R00754
   Note: Reaction included due to orthology with S. cerevisiae gene, added by getModelFromHomology

192. aldehyde dehydrogenase (2-methylbutanol, NAD), EC 1.1.1.1
   2-methylbutanal + H+ + NADH -> 2-methylbutanol + NAD  (mitochondrion)
   Genes: YALI0A15147g or YALI0A16379g or YALI0D25630g or YALI0E07766g or YALI0E17787g
   Evidence: PMID 12499363
   Note: Reaction included due to orthology with S. cerevisiae gene, added by getModelFromHomology

193. aldehyde dehydrogenase (2-phenylethanol, NAD), EC 1.1.1.-, 1.1.1.1, 1.1.1.284
   H+ + NADH + phenylacetaldehyde -> 2-phenylethanol + NAD  (cytoplasm)
   Genes: YALI0A15147g or YALI0A16379g or YALI0D25630g or YALI0E07766g or YALI0E17787g or YALI0F09603g
   Evidence: PMID 12702265
   KEGG R02611
   Note: Reaction included due to orthology with S. cerevisiae gene, added by getModelFromHomology

194. aldehyde dehydrogenase (2-phenylethanol, NAD), EC 1.1.1.1
   H+ + NADH + phenylacetaldehyde -> 2-phenylethanol + NAD  (mitochondrion)
   Genes: YALI0A15147g or YALI0A16379g or YALI0D25630g or YALI0E07766g or YALI0E17787g
   Evidence: PMID 12499363
   KEGG R02611
   Note: Reaction included due to orthology with S. cerevisiae gene, added by getModelFromHomology

195. aldehyde dehydrogenase (acetylaldehyde, NAD), EC 1.2.1.5
   acetaldehyde + H2O + NAD -> acetate + 2 H+ + NADH  (mitochondrion)
   Genes: YALI0C03025g or YALI0D07942g or YALI0E00264g or YALI0F04444g
   Evidence: PMID 15256563
   KEGG R00710
   Note: Reaction included due to orthology with S. cerevisiae gene, added by getModelFromHomology

196. aldehyde dehydrogenase (indole-3-acetaldehyde, NAD), EC 1.2.1.5
   H2O + indol-3-ylacetaldehyde + NAD -> 2 H+ + indole-3-acetate + NADH  (mitochondrion)
   Genes: YALI0C03025g or YALI0D07942g or YALI0E00264g or YALI0F04444g
   KEGG R02678
   Note: Reaction included due to orthology with S. cerevisiae gene, added by getModelFromHomology

197. aldehyde dehydrogenase (isoamyl alcohol, NAD), EC 1.1.1.1
   3-methylbutanal + H+ + NADH -> isoamylol + NAD  (mitochondrion)
   Genes: YALI0A15147g or YALI0A16379g or YALI0D25630g or YALI0E07766g or YALI0E17787g
   Evidence: PMID 12499363
   KEGG R05685
   Note: Reaction included due to orthology with S. cerevisiae gene, added by getModelFromHomology

198. aldehyde dehydrogenase (isobutyl alcohol, NAD), EC 1.1.1.1
   H+ + isobutyraldehyde + NADH -> isobutanol + NAD  (mitochondrion)
   Genes: YALI0A15147g or YALI0A16379g or YALI0D25630g or YALI0E07766g or YALI0E17787g
   Evidence: PMID 12499363
   Note: Reaction included due to orthology with S. cerevisiae gene, added by getModelFromHomology

199. aldehyde dehydrogenase (tryptophol, NAD), EC 1.1.1.1
   H+ + indol-3-ylacetaldehyde + NADH -> NAD + tryptophol  (mitochondrion)
   Genes: YALI0A15147g or YALI0A16379g or YALI0D25630g or YALI0E07766g or YALI0E17787g
   Evidence: PMID 12499363
   KEGG R02679
   Note: Reaction included due to orthology with S. cerevisiae gene, added by getModelFromHomology

200. Aminobutyraldehyde dehydrogenase, EC 1.2.1.5
   4-aminobutanal + H2O + NAD -> gamma-aminobutyrate + 2 H+ + NADH  (mitochondrion)
   Genes: YALI0C03025g or YALI0D07942g or YALI0E00264g or YALI0F04444g
   KEGG R02549

201. aspartate kinase, EC 2.7.2.4
   ATP + L-aspartate -> 4-phospho-L-aspartate + ADP  (cytoplasm)
   Genes: YALI0D11704g
   Evidence: PMID 9315655
   KEGG R00480
   Note: Reaction included due to orthology and bidirectional BLAST with S. cerevisiae gene, added by getModelFromHomology

202. aspartate-semialdehyde dehydrogenase, EC 1.2.1.11
   4-phospho-L-aspartate + H+ + NADPH -> L-aspartate 4-semialdehyde + NADP(+) + phosphate  (cytoplasm)
   Genes: YALI0D13596g
   Evidence: PMID 2570346
   KEGG R02291
   Note: Reaction included due to orthology and bidirectional BLAST with S. cerevisiae gene, added by getModelFromHomology

203. homoserine dehydrogenase (NADH), EC 1.1.1.3
   H+ + L-aspartate 4-semialdehyde + NADH -> L-homoserine + NAD  (cytoplasm)
   Genes: YALI0D01089g
   Evidence: PMID 8500624, 11341914
   KEGG R01775
   Note: Reaction included due to orthology and bidirectional BLAST with S. cerevisiae gene, added by getModelFromHomology

204. homoserine dehydrogenase (NADP), EC 1.1.1.3
   H+ + L-aspartate 4-semialdehyde + NADPH -> L-homoserine + NADP(+)  (cytoplasm)
   Genes: YALI0D01089g
   Evidence: PMID 8500624
   KEGG R01775
   Note: Reaction included due to orthology and bidirectional BLAST with S. cerevisiae gene, added by getModelFromHomology

205. C-s24 sterol reductase, EC 1.3.1.71
   ergosta-5,7,22,24(28)-tetraen-3beta-ol + H+ + NADPH -> ergosterol + NADP(+)  (endoplasmic reticulum)
   Genes: YALI0D19206g
   KEGG R05641
   Note: Reaction included due to orthology and bidirectional BLAST with S. cerevisiae gene, added by getModelFromHomology

206. CAAX farnesyltransferase, EC 2.5.1.58
   4-hydroxybenzoate + nonaprenyl diphosphate <-> diphosphate + 2 H+ + nonaprenyl 4-hydroxybenzoate  (cytoplasm)
   Genes: YALI0D14762g and YALI0B16126g
   Evidence: PMID 1763050
   KEGG R07273
   Note: Reaction included due to orthology with S. cerevisiae gene, added by getModelFromHomology

207. catalase, EC 1.11.1.6
   2 hydrogen peroxide -> 2 H2O + oxygen  (cytoplasm)
   Genes: YALI0E34265g or YALI0E34749g or YALI0F30987g
   Evidence: PMID 3536508

208. catalase, EC 1.11.1.6
   2 hydrogen peroxide -> 2 H2O + oxygen  (peroxisome)
   Genes: YALI0E34265g or YALI0E34749g or YALI0F30987g
   Evidence: PMID 9931255

209. citrate to cis-aconitate(3-), cytoplasmic, EC 4.2.1.3
   citrate <-> cis-aconitate + H2O  (cytoplasm)
   Genes: YALI0D09361g or YALI0E14949g
   Evidence: PMID 15975908
   KEGG R01325

210. cis-aconitate(3-) to isocitrate, EC 4.2.1.3
   cis-aconitate + H2O <-> isocitrate  (cytoplasm)
   Genes: YALI0D09361g or YALI0E14949g
   Evidence: PMID 15975908

211. cysteine synthase, EC 2.5.1.47, 2.5.1.49
   hydrogen sulfide + O-acetyl-L-serine -> acetate + H+ + L-cysteine  (cytoplasm)
   Genes: YALI0D25168g
   Evidence: PMID 21623372, 7765825
   KEGG R00897
   Note: Reaction included due to orthology and bidirectional BLAST with S. cerevisiae gene, added by getModelFromHomology

212. formaldehyde dehydrogenase, EC 1.1.1.-, 1.1.1.1, 1.1.1.284
   formaldehyde + glutathione + NAD -> H+ + NADH + S-formylglutathione  (cytoplasm)
   Genes: YALI0F09603g
   Note: Reaction included due to orthology and bidirectional BLAST with S. cerevisiae gene, added by getModelFromHomology

213. hexokinase (D-fructose:ATP), EC 2.7.1.1
   ATP + D-fructose -> ADP + D-fructose 6-phosphate + H+  (cytoplasm)
   Genes: YALI0B22308g
   KEGG R00760
   Note: Reaction included due to bidirectional BLAST with S. cerevisiae gene, added by getModelFromHomology

214. hexokinase (D-glucose:ATP), EC 2.7.1.1, 2.7.1.2
   ATP + D-glucose -> ADP + D-glucose 6-phosphate + H+  (cytoplasm)
   Genes: YALI0B22308g or YALI0E15488g
   Evidence: PMID 6394965
   KEGG R00299
   Note: Reaction included due to bidirectional BLAST with S. cerevisiae gene, added by getModelFromHomology

215. myo-inositol-1-phosphate synthase, EC 5.5.1.4
   D-glucose 6-phosphate -> 1D-myo-inositol 1-phosphate  (cytoplasm)
   Genes: YALI0B04312g
   Note: Reaction included due to orthology and bidirectional BLAST with S. cerevisiae gene, added by getModelFromHomology

216. phosphoglucomutase, EC 5.4.2.2
   D-glucose 6-phosphate <-> D-glucose 1-phosphate  (cytoplasm)
   Genes: YALI0E02090g
   Evidence: PMID 18042468, 8119301
   KEGG R08639
   Note: Reaction included due to orthology and bidirectional BLAST with S. cerevisiae gene, added by getModelFromHomology

217. UTP-glucose-1-phosphate uridylyltransferase, EC 2.7.7.9
   D-glucose 1-phosphate + H+ + UTP <-> diphosphate + UDP-D-glucose  (cytoplasm)
   Genes: YALI0A02310g
   Evidence: PMID 7588797
   KEGG R00289
   Note: Reaction included due to orthology and bidirectional BLAST with S. cerevisiae gene, added by getModelFromHomology

218. UDPglucose 4-epimerase, EC 5.1.3.2, 5.1.3.3
   UDP-D-glucose <-> UDP-D-galactose  (cytoplasm)
   Genes: YALI0E26829g
   Note: Reaction included due to orthology and bidirectional BLAST with S. cerevisiae gene, added by getModelFromHomology

219. hexokinase (D-mannose:ATP), EC 2.7.1.1
   ATP + D-mannose -> ADP + D-mannose 6-phosphate + H+  (cytoplasm)
   Genes: YALI0B22308g
   KEGG R01326
   Note: Reaction included due to bidirectional BLAST with S. cerevisiae gene, added by getModelFromHomology

220. phosphomannomutase, EC 5.4.2.8
   D-mannose 1-phosphate <-> D-mannose 6-phosphate  (cytoplasm)
   Genes: YALI0D13112g
   KEGG R01818
   Note: Reaction included due to bidirectional BLAST with S. cerevisiae gene, added by getModelFromHomology

221. isocitrate dehydrogenase (NADP+), peroxisomal, EC 1.1.1.42
   isocitrate + NADP(+) -> 2-oxoglutarate + carbon dioxide + NADPH  (peroxisome)
   Genes: YALI0F04095g
   Evidence: PMID 9175438
   KEGG R00267
   Note: Reaction included due to orthology and bidirectional BLAST with S. cerevisiae gene, added by getModelFromHomology

222. aspartate transaminase, EC 2.6.1.1
   2-oxoglutarate + L-aspartate <-> L-glutamate + oxaloacetate  (peroxisome)
   Genes: YALI0B02178g or YALI0F29337g
   Evidence: PMID 9288922
   KEGG R00355
   Note: Reaction included due to bidirectional BLAST with S. cerevisiae gene, added by getModelFromHomology

223. tyrosine transaminase, EC 2.6.1.1
   3-(4-hydroxyphenyl)pyruvate + L-glutamate -> 2-oxoglutarate + L-tyrosine  (peroxisome)
   Genes: YALI0B02178g or YALI0F29337g
   KEGG R00734
   Note: Reaction included due to bidirectional BLAST with S. cerevisiae gene, added by getModelFromHomology

224. L-erythro-4-hydroxyglutamate:2-oxoglutarate aminotransferase, EC 2.6.1.1
   2-oxoglutarate + erythro-4-hydroxy-L-glutamic acid -> 4-hydroxy-2-oxoglutarate + L-glutamate  (peroxisome)
   Genes: YALI0B02178g or YALI0F29337g
   Note: Reaction included due to bidirectional BLAST with S. cerevisiae gene, added by getModelFromHomology

225. malate dehydrogenase, peroxisomal, EC 1.1.1.37
   (S)-malate + NAD <-> H+ + NADH + oxaloacetate  (peroxisome)
   Genes: YALI0D16753g or YALI0E14190g
   Evidence: PMID 9175438
   KEGG R00342
   Note: Reaction included due to bidirectional BLAST with S. cerevisiae gene, added by getModelFromHomology

226. itaconate-CoA ligase (ADP-forming), EC 6.2.1.5
   ATP + coenzyme A + itaconate <-> ADP + itaconyl-CoA + phosphate  (mitochondrion)
   Genes: YALI0D04741g and YALI0E24013g
   Evidence: PMID 9874242
   KEGG R02404
   Note: Reaction included due to orthology and bidirectional BLAST with S. cerevisiae gene, added by getModelFromHomology

227. L-allo-threonine aldolase, EC 4.1.2.48
   L-allothreonine -> acetaldehyde + L-glycine  (cytoplasm)
   Genes: YALI0A21417g
   Evidence: PMID 9151955
   KEGG R06171
   Note: Reaction included due to orthology and bidirectional BLAST with S. cerevisiae gene, added by getModelFromHomology

228. L-hydroxyproline reductase (NADP), EC 1.5.1.2
   1-pyrroline-3-hydroxy-5-carboxylic acid + 2 H+ + NADPH -> L-proline + NADP(+)  (cytoplasm)
   Genes: YALI0B14399g
   KEGG R03293
   Note: Reaction included due to orthology with S. cerevisiae gene, added by getModelFromHomology

229. L-threonine deaminase, EC 4.3.1.17, 4.3.1.19
   L-threonine -> 2-oxobutanoate + ammonium  (cytoplasm)
   Genes: YALI0E10307g
   Evidence: PMID 1628804
   Note: Reaction included due to bidirectional BLAST with S. cerevisiae gene, added by getModelFromHomology

230. L-threonine deaminase, EC 4.3.1.19
   L-threonine -> 2-oxobutanoate + ammonium  (mitochondrion)
   Genes: YALI0D02497g
   Evidence: PMID 3289762
   Note: Reaction included due to orthology and bidirectional BLAST with S. cerevisiae gene, added by getModelFromHomology

231. 2-aceto-2-hydroxybutanoate synthase, EC 2.2.1.6
   2-oxobutanoate + H+ + pyruvate -> (S)-2-acetyl-2-hydroxybutanoate + carbon dioxide  (mitochondrion)
   Genes: YALI0C00253g or (YALI0C09636g and YALI0C00253g)
   Evidence: PMID 8972574
   KEGG R08648
   Note: Reaction included due to orthology and bidirectional BLAST with S. cerevisiae gene, added by getModelFromHomology, manual curated grRules

232. ketol-acid reductoisomerase (2-aceto-2-hydroxybutanoate), EC 1.1.1.86
   (S)-2-acetyl-2-hydroxybutanoate + H+ + NADPH -> (2R,3R)-2,3-dihydroxy-3-methylpentanoate + NADP(+)  (mitochondrion)
   Genes: YALI0D03135g
   Evidence: PMID 3027658
   Note: Reaction included due to orthology and bidirectional BLAST with S. cerevisiae gene, added by getModelFromHomology

233. dihydroxy-acid dehydratase (2,3-dihydroxy-3-methylpentanoate), EC 4.2.1.9
   (2R,3R)-2,3-dihydroxy-3-methylpentanoate -> (S)-3-methyl-2-oxopentanoate + H2O  (mitochondrion)
   Genes: YALI0C23408g
   Evidence: PMID 14576278
   KEGG R05070
   Note: Reaction included due to orthology and bidirectional BLAST with S. cerevisiae gene, added by getModelFromHomology

234. lanosterol synthase, EC 5.4.99.7
   (S)-2,3-epoxysqualene -> lanosterol  (cytoplasm)
   Genes: YALI0F04378g
   KEGG R03199
   Note: Reaction included due to bidirectional BLAST with S. cerevisiae gene, added by getModelFromHomology

235. cytochrome P450 lanosterol 14-alpha-demethylase (NADP), EC 1.14.13.70, 1.6.2.4
   2 H+ + lanosterol + 3 NADPH + 3 oxygen -> 4,4-dimethyl-5alpha-cholesta-8,14,24-trien-3beta-ol + formate + 4 H2O + 3 NADP(+)  (cytoplasm)
   Genes: YALI0B05126g and YALI0D04422g
   Evidence: PMID 10622712
   KEGG R05640
   Note: Reaction included due to bidirectional BLAST with S. cerevisiae gene, added by getModelFromHomology

236. C-14 sterol reductase, EC 1.3.1.70
   4,4-dimethyl-5alpha-cholesta-8,14,24-trien-3beta-ol + H+ + NADPH -> 14-demethyllanosterol + NADP(+)  (cytoplasm)
   Genes: YALI0B23298g
   KEGG R05639
   Note: Reaction included due to orthology and bidirectional BLAST with S. cerevisiae gene, added by getModelFromHomology

237. C-4 sterol methyl oxidase (4,4-dimethylzymosterol), EC 1.14.13.72
   14-demethyllanosterol + 3 H+ + 3 NADPH + 3 oxygen -> 4beta-methylzymosterol-4alpha-carboxylic acid + 4 H2O + 3 NADP(+)  (cytoplasm)
   Genes: YALI0F11297g
   KEGG R07509
   Note: Reaction included due to bidirectional BLAST with S. cerevisiae gene, added by getModelFromHomology

238. C-3 sterol dehydrogenase (4-methylzymosterol), EC 1.1.1.170
   4beta-methylzymosterol-4alpha-carboxylic acid + NAD -> 3-dehydro-4-methylzymosterol + carbon dioxide + H+ + NADH  (cytoplasm)
   Genes: YALI0C22165g
   Note: Reaction included due to orthology and bidirectional BLAST with S. cerevisiae gene, added by getModelFromHomology

239. C-3 sterol keto reductase (4-methylzymosterol), EC 1.1.1.270
   3-dehydro-4-methylzymosterol + H+ + NADPH -> 4alpha-methylzymosterol + NADP(+)  (cytoplasm)
   Genes: YALI0B17644g
   KEGG R07495
   Note: Reaction included due to orthology and bidirectional BLAST with S. cerevisiae gene, added by getModelFromHomology

240. C-4 methyl sterol oxidase, EC 1.14.13.72
   4alpha-methylzymosterol + H+ + NADPH + oxygen -> H2O + NADP(+) + zymosterol intermediate 1a  (cytoplasm)
   Genes: YALI0F11297g
   Note: Reaction included due to bidirectional BLAST with S. cerevisiae gene, added by getModelFromHomology

241. C-4 methyl sterol oxidase, EC 1.14.13.72
   H+ + NADPH + oxygen + zymosterol intermediate 1a -> 2 H2O + NADP(+) + zymosterol intermediate 1b  (cytoplasm)
   Genes: YALI0F11297g
   Note: Reaction included due to bidirectional BLAST with S. cerevisiae gene, added by getModelFromHomology

242. C-4 methyl sterol oxidase, EC 1.14.13.72
   H+ + NADPH + oxygen + zymosterol intermediate 1b -> H2O + NADP(+) + zymosterol intermediate 1c  (cytoplasm)
   Genes: YALI0F11297g
   Evidence: PMID 22194828
   Note: Reaction included due to bidirectional BLAST with S. cerevisiae gene, added by getModelFromHomology

243. malonyl-CoA-ACP transacylase, EC 2.3.1.39
   ACP1 + malonyl-CoA <-> carboxyacetyl-ACP + coenzyme A  (mitochondrion)
   Genes: (YALI0F30679g and YALI0A19096g and YALI0C19624g and YALI0D14850g) or (YALI0D24629g and YALI0F29975g and YALI0E18590g)
   Evidence: PMID 15387819
   KEGG R01626
   Note: Reaction curated in iYali4.0

244. nucleoside diphosphate kinase, EC 2.7.4.6
   ATP + dADP -> ADP + dATP  (cytoplasm)
   Genes: YALI0F09229g
   KEGG R01137
   Note: Reaction included due to orthology with S. cerevisiae gene, added by getModelFromHomology

245. nucleoside diphosphate kinase, EC 2.7.4.6
   ATP + dCDP -> ADP + dCTP  (cytoplasm)
   Genes: YALI0F09229g
   KEGG R02326
   Note: Reaction included due to orthology with S. cerevisiae gene, added by getModelFromHomology

246. nucleoside diphosphate kinase, EC 2.7.4.6
   ATP + dGDP -> ADP + dGTP  (cytoplasm)
   Genes: YALI0F09229g
   KEGG R01857
   Note: Reaction included due to orthology with S. cerevisiae gene, added by getModelFromHomology

247. nucleoside diphosphate kinase, EC 2.7.4.6
   ATP + dTDP -> ADP + dTTP  (cytoplasm)
   Genes: YALI0F09229g
   KEGG R02093
   Note: Reaction included due to orthology with S. cerevisiae gene, added by getModelFromHomology

248. nucleoside diphosphate kinase, EC 2.7.4.6
   ATP + GDP -> ADP + GTP  (cytoplasm)
   Genes: YALI0F09229g
   KEGG R00330
   Note: Reaction included due to orthology with S. cerevisiae gene, added by getModelFromHomology

249. nucleoside diphosphate kinase, EC 2.7.4.6
   ATP + IDP -> ADP + ITP  (cytoplasm)
   Genes: YALI0F09229g
   KEGG R00722
   Note: Reaction included due to orthology with S. cerevisiae gene, added by getModelFromHomology

250. nucleoside diphosphate kinase, EC 2.7.4.6
   ATP + dIDP <-> ADP + dITP  (cytoplasm)
   Genes: YALI0F09229g
   KEGG R03530
   Note: Reaction included due to orthology with S. cerevisiae gene, added by getModelFromHomology

251. nucleoside diphosphate kinase, EC 2.7.4.6
   ATP + dUDP <-> ADP + dUTP  (cytoplasm)
   Genes: YALI0F09229g
   KEGG R02331
   Note: Reaction included due to orthology with S. cerevisiae gene, added by getModelFromHomology

252. nucleoside-diphosphate kinase (ATP:UDP), EC 2.7.4.6
   ATP + UDP -> ADP + UTP  (cytoplasm)
   Genes: YALI0F09229g
   KEGG R00156
   Note: Reaction included due to orthology with S. cerevisiae gene, added by getModelFromHomology

253. UDP-N-acetylglucosamine diphosphorylase, EC 2.7.7.23
   H+ + N-acetyl-alpha-D-glucosamine 1-phosphate + UTP <-> diphosphate + UDP-N-acetyl-alpha-D-glucosamine  (cytoplasm)
   Genes: YALI0E03146g
   Evidence: PMID 16408321
   KEGG R00416
   Note: Reaction included due to orthology and bidirectional BLAST with S. cerevisiae gene, added by getModelFromHomology

254. phosphoacetylglucosamine mutase, EC 5.4.2.3
   N-acetyl-D-glucosamine 6-phosphate <-> N-acetyl-alpha-D-glucosamine 1-phosphate  (cytoplasm)
   Genes: YALI0E29579g
   Evidence: PMID 8174553
   KEGG R08193
   Note: Reaction included due to orthology and bidirectional BLAST with S. cerevisiae gene, added by getModelFromHomology

255. phosphoribosyl amino imidazolesuccinocarbozamide synthetase, EC 6.3.2.6
   ATP + L-aspartate + phosphoribosyl-carboxy-aminoimidazole -> 5'-phosphoribosyl-4-(N-succinocarboxamide)-5-aminoimidazole + ADP + H+ + phosphate  (cytoplasm)
   Genes: YALI0E33033g
   KEGG R04591
   Note: Reaction included due to orthology and bidirectional BLAST with S. cerevisiae gene, added by getModelFromHomology

256. adenylosuccinate lyase (AICAR), EC 4.3.2.2
   5'-phosphoribosyl-4-(N-succinocarboxamide)-5-aminoimidazole -> AICAR + fumarate  (cytoplasm)
   Genes: YALI0B17402g
   KEGG R04559
   Note: Reaction included due to orthology and bidirectional BLAST with S. cerevisiae gene, added by getModelFromHomology

257. proline oxidase (NAD), EC 1.5.5.2
   FAD + L-proline -> 1-pyrroline-5-carboxylate + FADH2  (mitochondrion)
   Genes: YALI0B09625g
   Note: Reaction included due to orthology with S. cerevisiae gene, added by getModelFromHomology

258. pyrroline-5-carboxylate reductase, EC 1.5.1.2
   1-pyrroline-5-carboxylate + 2 H+ + NADPH -> L-proline + NADP(+)  (cytoplasm)
   Genes: YALI0B14399g
   Note: Reaction included due to orthology with S. cerevisiae gene, added by getModelFromHomology

259. pyruvate dehydrogenase, EC 1.2.4.1, 1.8.1.4, 2.3.1.12
   coenzyme A + NAD + pyruvate -> acetyl-CoA + carbon dioxide + NADH  (mitochondrion)
   Genes: YALI0E27005g and YALI0F20702g and YALI0D20768g and YALI0B09845g and YALI0D23683g
   Evidence: PMID 8433986
   KEGG R00209
   Note: Reaction included due to orthology and bidirectional BLAST with S. cerevisiae gene, added by getModelFromHomology, manual curated grRules

260. squalene epoxidase (NAD), EC 1.14.14.17
   H+ + NADH + oxygen + squalene -> (S)-2,3-epoxysqualene + H2O + NAD  (endoplasmic reticulum)
   Genes: YALI0E15730g
   Evidence: PMID 10622712
   Note: Reaction included due to orthology and bidirectional BLAST with S. cerevisiae gene, added by getModelFromHomology

261. squalene epoxidase (NADP), EC 1.14.14.17
   H+ + NADPH + oxygen + squalene -> (S)-2,3-epoxysqualene + H2O + NADP(+)  (endoplasmic reticulum)
   Genes: YALI0E15730g
   Evidence: PMID 10622712
   KEGG R02874
   Note: Reaction included due to orthology and bidirectional BLAST with S. cerevisiae gene, added by getModelFromHomology

262. sulfate adenylyltransferase, EC 2.7.7.4
   ATP + H+ + sulphate -> 5'-adenylyl sulfate + diphosphate  (cytoplasm)
   Genes: YALI0B08184g
   Evidence: PMID 197388
   KEGG R00529
   Note: Reaction included due to orthology and bidirectional BLAST with S. cerevisiae gene, added by getModelFromHomology

263. tetrahydrofolate aminomethyltransferase, EC 1.4.4.2, 1.8.1.4, 2.1.2.10
   5,10-methenyl-THF + H2O -> 5-formyltetrahydrofolic acid + H+  (mitochondrion)
   Genes: YALI0E00242g and YALI0F02849g and YALI0D20768g and YALI0A09856g
   Note: Reaction included due to orthology and bidirectional BLAST with S. cerevisiae gene, added by getModelFromHomology, manual curated grRules

264. threonine aldolase, EC 4.1.2.48
   L-threonine -> acetaldehyde + L-glycine  (cytoplasm)
   Genes: YALI0A21417g
   Evidence: PMID 9151955
   KEGG R00751
   Note: Reaction included due to orthology and bidirectional BLAST with S. cerevisiae gene, added by getModelFromHomology

265. 3-oxoacyl-ACP reductase (3-hydroxybutanoyl-ACP), EC 1.1.1.100
   H+ + NADPH + acetoacetyl-ACP -> NADP(+) + 3-hydroxybutanoyl-ACP  (mitochondrion)
   Genes: YALI0C19965g or YALI0D05929g or YALI0F29975g
   Evidence: PMID 9388293
   Note: Reaction included due to orthology with S. cerevisiae gene, added by getModelFromHomology

266. 3-oxoacyl-ACP reductase (3-hydroxyhexanoyl-ACP), EC 1.1.1.100
   H+ + NADPH + 3-oxo-hexanoyl-ACP -> NADP(+) + 3-hydroxyhexanoyl-ACP  (mitochondrion)
   Genes: YALI0C19965g or YALI0D05929g or YALI0F29975g
   Evidence: PMID 9388293
   Note: Reaction included due to orthology with S. cerevisiae gene, added by getModelFromHomology

267. 3-oxoacyl-ACP reductase (3-hydroxyoctanoyl-ACP), EC 1.1.1.100
   H+ + NADPH + 3-oxo-octanoyl-ACP -> NADP(+) + 3-hydroxyoctanoyl-ACP  (mitochondrion)
   Genes: YALI0C19965g or YALI0D05929g or YALI0F29975g
   Evidence: PMID 9388293
   Note: Reaction included due to orthology with S. cerevisiae gene, added by getModelFromHomology

268. acetyl-CoA C-acyltransferase (acetyl-CoA), EC 2.3.1.16
   coenzyme A + acetoacetyl-CoA -> 2 acetyl-CoA  (peroxisome)
   Genes: YALI0E18568g
   Evidence: PMID 12697341
   Note: Reaction included due to orthology and bidirectional BLAST with S. cerevisiae gene, added by getModelFromHomology

269. acetyl-CoA C-acyltransferase (butanoyl-CoA), EC 2.3.1.16
   coenzyme A + 3-oxohexanoyl-CoA -> acetyl-CoA + butanoyl-CoA  (peroxisome)
   Genes: YALI0E18568g
   Evidence: PMID 12697341
   Note: Reaction included due to orthology and bidirectional BLAST with S. cerevisiae gene, added by getModelFromHomology

270. acetyl-CoA C-acyltransferase (hexanoyl-CoA), EC 2.3.1.16
   coenzyme A + 3-oxooctanoyl-CoA -> acetyl-CoA + hexanoyl-CoA  (peroxisome)
   Genes: YALI0E18568g
   Evidence: PMID 12697341
   Note: Reaction included due to orthology and bidirectional BLAST with S. cerevisiae gene, added by getModelFromHomology

271. acetyl-CoA C-acyltransferase (stearoyl-CoA), EC 2.3.1.16
   coenzyme A + 3-oxoicosanoyl-CoA -> acetyl-CoA + stearoyl-CoA  (peroxisome)
   Genes: YALI0E18568g
   Evidence: PMID 12697341
   Note: Reaction included due to orthology and bidirectional BLAST with S. cerevisiae gene, added by getModelFromHomology

272. acetyl-CoA C-acyltransferase (icosanoyl-CoA), EC 2.3.1.16
   coenzyme A + 3-oxodocosanoyl-CoA -> acetyl-CoA + icosanoyl-CoA  (peroxisome)
   Genes: YALI0E18568g
   Evidence: PMID 12697341
   Note: Reaction included due to orthology and bidirectional BLAST with S. cerevisiae gene, added by getModelFromHomology

273. acetyl-CoA C-acyltransferase (docosanoyl-CoA), EC 2.3.1.16
   coenzyme A + 3-oxotetracosanoyl-CoA -> acetyl-CoA + docosanoyl-CoA  (peroxisome)
   Genes: YALI0E18568g
   Evidence: PMID 12697341
   Note: Reaction included due to orthology and bidirectional BLAST with S. cerevisiae gene, added by getModelFromHomology

274. acetyl-CoA C-acyltransferase (cis-tetradec-7-enoyl-CoA), EC 2.3.1.16
   coenzyme A + 3-oxo-cis-hexadec-9-enoyl-CoA -> acetyl-CoA + cis-tetradec-7-enoyl-CoA  (peroxisome)
   Genes: YALI0E18568g
   Evidence: PMID 12697341
   Note: Reaction included due to orthology and bidirectional BLAST with S. cerevisiae gene, added by getModelFromHomology

275. acetyl-CoA C-acyltransferase (cis-dodec-5-enoyl-CoA), EC 2.3.1.16
   coenzyme A + 3-oxo-cis-tetradec-7-enoyl-CoA -> acetyl-CoA + cis-dodec-5-enoyl-CoA  (peroxisome)
   Genes: YALI0E18568g
   Evidence: PMID 12697341
   Note: Reaction included due to orthology and bidirectional BLAST with S. cerevisiae gene, added by getModelFromHomology

276. acetyl-CoA C-acyltransferase (cis-dec-3-enoyl-CoA), EC 2.3.1.16
   coenzyme A + 3-oxo-cis-dodec-5-enoyl-CoA -> acetyl-CoA + cis-dec-3-enoyl-CoA  (peroxisome)
   Genes: YALI0E18568g
   Evidence: PMID 12697341
   Note: Reaction included due to orthology and bidirectional BLAST with S. cerevisiae gene, added by getModelFromHomology

277. acetyl-CoA C-acyltransferase (cis-hexadec-7-enoyl-CoA), EC 2.3.1.16
   coenzyme A + 3-oxo-cis-octadec-9-enoyl-CoA -> acetyl-CoA + cis-hexadec-7-enoyl-CoA  (peroxisome)
   Genes: YALI0E18568g
   Evidence: PMID 12697341
   Note: Reaction included due to orthology and bidirectional BLAST with S. cerevisiae gene, added by getModelFromHomology

278. acetyl-CoA C-acyltransferase (cis-tetradec-5-enoyl-CoA), EC 2.3.1.16
   coenzyme A + 3-oxo-cis-hexadec-7-enoyl-CoA -> acetyl-CoA + cis-tetradec-5-enoyl-CoA  (peroxisome)
   Genes: YALI0E18568g
   Evidence: PMID 12697341
   Note: Reaction included due to orthology and bidirectional BLAST with S. cerevisiae gene, added by getModelFromHomology

279. acetyl-CoA C-acyltransferase (cis-dodec-3-enoyl-CoA), EC 2.3.1.16
   coenzyme A + 3-oxo-cis-tetradec-5-enoyl-CoA -> acetyl-CoA + cis-dodec-3-enoyl-CoA  (peroxisome)
   Genes: YALI0E18568g
   Evidence: PMID 12697341
   Note: Reaction included due to orthology and bidirectional BLAST with S. cerevisiae gene, added by getModelFromHomology